One subsystem of BO (cumbof/muODE), a genome-scale metabolic model of an organism or community that the file does not name: 16 reactions and 8 genes.

1. 5-Methyltetrahydrofolate:L-homocysteine S-methyltransferase, EC 2.1.1.13
   Homocysteine + 5-Methyltetrahydrofolate -> L-Methionine + Tetrahydrofolate  (cytosol)
   Genes: CP012938_1_72
   KEGG R00946; MetaNetX MNXR101481

2. 5,6,7,8-Tetrahydrofolate:NAD+ oxidoreductase, EC 1.5.1.3
   NAD + Tetrahydrofolate <-> H+ + NADH + Dihydrofolate  (cytosol)
   Genes: CP012938_1_2041 or CP012938_1_3975
   KEGG R00936; MetaNetX MNXR97402

3. 5,6,7,8-Tetrahydrofolate:NADP+ oxidoreductase, EC 1.5.1.3
   NADP + Tetrahydrofolate <-> H+ + NADPH + Dihydrofolate  (cytosol)
   Genes: CP012938_1_2041 or CP012938_1_3975
   KEGG R00939; MetaNetX MNXR97401

4. Dihydrofolate:NAD+ oxidoreductase, EC 1.5.1.3
   NAD + Dihydrofolate <-> H+ + NADH + Folate  (cytosol)
   Genes: CP012938_1_2041 or CP012938_1_3975
   KEGG R02235; MetaNetX MNXR97399

5. Dihydrofolate:NADP+ oxidoreductase, EC 1.5.1.3
   H+ + NADPH + Folate -> NADP + Dihydrofolate  (cytosol)
   Genes: CP012938_1_2041 or CP012938_1_3975
   KEGG R02236; MetaNetX MNXR97400

6. 5,6,7,8-tetrahydrofolate:NADP+ oxidoreductase, EC 1.5.1.3
   2 H+ + 2 NADPH + Folate -> 2 NADP + Tetrahydrofolate  (cytosol)
   Genes: CP012938_1_2041 or CP012938_1_3975
   KEGG R00940; MetaNetX MNXR104810

7. 5,10-Methylenetetrahydrofolate:glycine hydroxymethyltransferase, EC 2.1.2.1
   H2O + Glycine + 5-10-Methylenetetrahydrofolate <-> L-Serine + Tetrahydrofolate  (cytosol)
   Genes: CP012938_1_893
   KEGG R00945; MetaNetX MNXR100142

8. 5,10-methylenetetrahydromethanopterin:glycine hydroxymethyltransferase, EC 2.1.2.1
   L-Serine + H4MPT -> H2O + Glycine + 5,10-Methylenetetrahydromethanopterin  (cytosol)
   Genes: CP012938_1_893 Closed in the default model.

9. glycine synthase, EC 1.4.4.2
   NAD + Glycine + Tetrahydrofolate -> CO2 + NADH + NH3 + 5-10-Methylenetetrahydrofolate  (cytosol)
   Genes: CP012938_1_512
   KEGG R01221; MetaNetX MNXR100330

10. 5,10-methylenetetrahydrofolate:NADP+ oxidoreductase, EC 1.5.1.5
   NADP + 5-10-Methylenetetrahydrofolate <-> NADPH + 5-10-Methenyltetrahydrofolate  (cytosol)
   Genes: CP012938_1_1656
   KEGG R01220; MetaNetX MNXR101749

11. 5,10-Methenyltetrahydrofolate 5-hydrolase(decyclizing), EC 3.5.4.9
   H2O + 5-10-Methenyltetrahydrofolate <-> H+ + 10-Formyltetrahydrofolate  (cytosol)
   Genes: CP012938_1_1656
   KEGG R01655; MetaNetX MNXR101748

12. 5,10-Methylenetetrahydrofolate:dUMP C-methyltransferase, EC 2.1.1.45
   5-10-Methylenetetrahydrofolate + dUMP -> Dihydrofolate + dTMP  (cytosol)
   Genes: CP012938_1_2040
   KEGG R02101; MetaNetX MNXR104889

13. TMDSf, EC 2.1.1.45
   5-10-Methylenetetrahydrofolate + dUMP + FMNH2 <-> H+ + FMN + Tetrahydrofolate + dTMP  (cytosol)
   Genes: CP012938_1_2040

14. 5,6,7,8-Tetrahydrofolate:NAD+ oxidoreductase, EC 1.5.1.3
   2 H+ + 2 NADH + Folate -> 2 NAD + Tetrahydrofolate  (cytosol)
   Genes: CP012938_1_2041 or CP012938_1_3975
   KEGG R00937; MetaNetX MNXR104809

15. 5-Formyltetrahydrofolate cyclo-ligase (ADP-forming), EC 6.3.3.2
   ATP + 5-Formyltetrahydrofolate -> ADP + Phosphate + 5-10-Methenyltetrahydrofolate  (cytosol)
   Genes: CP012938_1_2699
   KEGG R02301; MetaNetX MNXR99668

16. 5-methyltetrahydropteroyltri-L-glutamate:L-selenohomocysteine Se-methyltransferase, EC 2.1.1.13
   5-Methyltetrahydropteroyltri-L-glutamate + Selenohomocysteine <-> Tetrahydropteroyltri-L-glutamate + Selenomethionine  (cytosol)
   Genes: CP012938_1_72

Genes: CP012938_1_2041, CP012938_1_3975, CP012938_1_893, CP012938_1_72, CP012938_1_1656, CP012938_1_512, CP012938_1_2040, CP012938_1_2699

Subsystem: N10-formyl-tetrahydrofolate biosynthesis